# Nitrogen metabolism - Shigella flexneri Shi06HN006 (serotype Yv)
KEGG pathway sfs00910
Organism: Shigella flexneri Shi06HN006 (serotype Yv) (Prokaryotes > Bacteria > Enterobacteria > Shigella)
The steps and any description are KEGG's general ones. This genome's genes are matched to them by orthology.
Class: Metabolism > Energy metabolism

The biological process of the nitrogen cycle is a complex interplay among many microorganisms catalyzing different reactions, where nitrogen is found in various oxidation states ranging from +5 in nitrate to -3 in ammonia. The core nitrogen cycle involves four reduction pathways and two oxidation pathways. Nitrogen fixation is the process of reducing atmospheric molecular nitrogen to ammonia, a biologically useful reduced form incorporated into amino acids and other vital compounds. The ability of fixing atmospheric nitrogen by the nitrogenase enzyme complex is present in restricted prokaryotes (diazotrophs). The other reduction pathways are assimilatory nitrate reduction and dissimilatory nitrate reduction both for conversion to ammonia, and denitrification. Denitrification is a respiration in which nitrate or nitrite is reduced as a terminal electron acceptor under low oxygen or anoxic conditions, producing gaseous nitrogen compounds (N2, NO and N2O) to the atmosphere. The two oxidation pathways are nitrification and anaerobic ammonium oxidation (anammox). Nitrification is the oxidation of ammonia (NH3) with oxygen into nitrite followed by the oxidation of nitrite into nitrate. The first step is performed by ammonia-oxidizing microorganisms (e.g., Nitrosomonas and Nitrosococcus) and the second step by nitrite-oxidizing microorganisms (e.g., Nitrobacter). Anammox is a biochemical process of oxidizing ammonium (NH4+) into dinitrogen gas (N2) using nitrite as an electron acceptor. It occurs in the anammoxosome, a membrane bound compartment inside the cytoplasm, of anammox bacteria (e.g., Planctomycetes).

## Dissimilatory nitrate reduction, nitrate => ammonia (module M00530, complete in this genome)
1) Nitrate => Nitrite. Nitrite + Acceptor + H2O <=> Nitrate + Reduced acceptor (R00798, EC 1.7.99.-). Catalysed by nitrate reductase / nitrite oxidoreductase, alpha subunit: SFyv_1830, SFyv_2579; nitrate reductase / nitrite oxidoreductase, beta subunit: SFyv_1831, SFyv_2580; nitrate reductase gamma subunit: SFyv_1833; nitrate reductase (cytochrome): SFyv_3327; nitrate reductase (cytochrome), electron transfer subunit: SFyv_3322. Alternatively: Nitrate + Hydroquinone <=> Nitrite + Quinone + H2O (R09497, EC 1.7.5.1). Catalysed by nitrate reductase / nitrite oxidoreductase, alpha subunit: SFyv_1830, SFyv_2579; nitrate reductase / nitrite oxidoreductase, beta subunit: SFyv_1831, SFyv_2580; nitrate reductase gamma subunit: SFyv_1833. Alternatively: 2 Ferrocytochrome + Nitrate <=> 2 Ferricytochrome + Nitrite + H2O (R03071, EC 1.9.6.1). Catalysed by nitrate reductase (cytochrome): SFyv_3327.
2) Nitrite => Ammonia. Ammonia + 3 NAD+ + 2 H2O <=> Nitrite + 3 NADH + 3 H+ (R00787, EC 1.7.1.15). Catalysed by nitrite reductase (NADH) large subunit: SFyv_4884; nitrite reductase (NADH) small subunit: SFyv_4885. Alternatively: Ammonia + 2 H2O + 6 Ferricytochrome c <=> Nitrite + 6 Ferrocytochrome c + 6 H+ (R05712, EC 1.7.2.2). Catalysed by nitrite reductase (cytochrome c-552): SFyv_6001.

## Further reactions
  Carbamoyl phosphate => Carbamate. ATP + Carbamate <=> ADP + Carbamoyl phosphate (R01395, EC 2.7.2.2). Catalysed by carbamate kinase: SFyv_0613.
  Ammonia => L-Glutamine. ATP + L-Glutamate + Ammonia <=> ADP + Orthophosphate + L-Glutamine (R00253, EC 6.3.1.2). Catalysed by glutamine synthetase: SFyv_5690.
  L-Glutamate <=> Ammonia. L-Glutamate + NADP+ + H2O <=> 2-Oxoglutarate + Ammonia + NADPH + H+ (R00248, EC 1.4.1.13, 1.4.1.4). Catalysed by glutamate dehydrogenase (NADP+): SFyv_2144; glutamate synthase (NADPH) large chain: SFyv_4714; glutamate synthase (NADPH) small chain: SFyv_4716.
  L-Glutamine => L-Glutamate. 2 L-Glutamate + NADP+ <=> L-Glutamine + 2-Oxoglutarate + NADPH + H+ (R00114, EC 1.4.1.13). Catalysed by glutamate synthase (NADPH) large chain: SFyv_4714; glutamate synthase (NADPH) small chain: SFyv_4716.
  CO2 => HCO3-. HCO3- + H+ <=> CO2 + H2O (R10092, EC 4.2.1.1). Catalysed by carbonic anhydrase: SFyv_0165.
  Hydroxylamine => Ammonia. Ammonia + NAD+ + H2O <=> Hydroxylamine + NADH + H+ (R00143, EC 1.7.99.1). Catalysed by hydroxylamine reductase: SFyv_1162.

## Other genes on the map
  SFyv_1827: nitrate transport protein nark [K02575]
  SFyv_2575: NarU [K02575]

## Compounds on the reference map, across all species
Oxygen; CO2; Ammonia; L-Glutamate; Formate; L-Glutamine; Nitrite; Carbamoyl phosphate; Hydroxylamine; Nitrate; HCO3-; Formamide; Nitric oxide; Nitrogen; Nitrile; Nitrous oxide; Cyanate; Carbamate; Hydrazine; Nitroalkane

## Modules complete in this genome
  Dissimilatory nitrate reduction, nitrate => ammonia (M00530)

## Related pathways
  Arginine biosynthesis; Alanine, aspartate and glutamate metabolism; Cyanoamino acid metabolism; Glyoxylate and dicarboxylate metabolism; Methane metabolism; Carbon fixation pathways in prokaryotes
